Bacillus_subtilis_subsp._subtilis_str._168_SEED_model (yw595/SEED): One carbon pool by folate
Organism: Bacillus subtilis subsp. subtilis str. 168
7 reactions and 4 genes.
The model file names no subsystems; reactions are grouped by the subsystem or pathway that their identifiers have in BiGG, VMH, KEGG or MetaCyc, so a group may be only a fragment of its pathway.

1. 5-methyltetrahydrofolate:NADP+ oxidoreductase (rxn00910_2), EC 1.5.1.20
   NADP + 5-Methyltetrahydrofolate <-> NADPH + H+ + 5-10-Methylenetetrahydrofolate  (cytosol)
   Genes: peg.1101

2. 5,10-methylenetetrahydrofolate:NADP+ oxidoreductase (rxn00907_2), EC 1.5.1.5
   NADP + 5-10-Methylenetetrahydrofolate <-> NADPH + 5-10-Methenyltetrahydrofolate  (cytosol)
   Genes: peg.2435

3. 5,10-Methenyltetrahydrofolate 5-hydrolase(decyclizing) (rxn01211_2), EC 6.3.4.3
   H2O + 5-10-Methenyltetrahydrofolate <-> H+ + 10-Formyltetrahydrofolate  (cytosol)
   Genes: peg.2435

4. Formate:tetrahydrofolate ligase (ADP-forming) (rxn00690_2), EC 3.5.4.9
   ATP + Formate + Tetrahydrofolate <-> ADP + Phosphate + 10-Formyltetrahydrofolate  (cytosol)
   Genes: peg.2435

5. 5-Formyltetrahydrofolate cyclo-ligase (ADP-forming) (rxn01653_2), EC 6.3.3.2
   ATP + 5-Formyltetrahydrofolate -> ADP + Phosphate + 5-10-Methenyltetrahydrofolate  (cytosol)
   Genes: peg.2493

6. 5,6,7,8-Tetrahydrofolate:NADP+ oxidoreductase (rxn00686_2), EC 1.5.1.3
   NADP + Tetrahydrofolate <-> NADPH + H+ + Dihydrofolate  (cytosol)
   Genes: peg.2187

7. Dihydrofolate:NADP+ oxidoreductase (rxn01602_2), EC 1.5.1.3
   NADP + Dihydrofolate <-> NADPH + H+ + Folate  (cytosol)
   Genes: peg.2187